Glycine, serine and threonine metabolism in Streptococcus uberis 0140J
Subsystem of KBase model GCF_000009545.1, a genome-scale metabolic model of Streptococcus uberis 0140J. It holds 15 reactions and 12 genes.
The model file names no subsystems; reactions are grouped by the subsystem or pathway that their identifiers have in BiGG, VMH, KEGG or MetaCyc, so a group may be only a fragment of its pathway.

1. ATP:L-aspartate 4-phosphotransferase, EC 2.7.2.4
   ATP + L-Aspartate <=> ADP + 4-Phospho-L-aspartate  (cytosol)
   Genes: SUB_RS01685

2. L-Aspartate-4-semialdehyde:NADP+ oxidoreductase (phosphorylating), EC 1.2.1.11
   NADPH + H+ + 4-Phospho-L-aspartate => NADP + Phosphate + L-Aspartate4-semialdehyde  (cytosol)
   Genes: SUB_RS04725

3. L-Homoserine:NAD+ oxidoreductase, EC 1.1.1.3
   NAD + L-Homoserine <=> NADH + H+ + L-Aspartate4-semialdehyde  (cytosol)
   Genes: SUB_RS04115

4. L-Homoserine:NADP+ oxidoreductase, EC 1.1.1.3
   NADP + L-Homoserine <=> NADPH + H+ + L-Aspartate4-semialdehyde  (cytosol)
   Genes: SUB_RS04115

5. ATP:(R)-glycerate 3-phosphotransferase, EC 2.7.1.31
   ATP + Glycerate <=> ADP + H+ + 3-Phosphoglycerate  (cytosol)
   Genes: SUB_RS08590

6. 3-Phospho-D-glycerate:NAD+ 2-oxidoreductase, EC 1.1.1.95
   NAD + 3-Phosphoglycerate <=> NADH + H+ + 3-Phosphonooxypyruvate  (cytosol)
   Genes: SUB_RS02350

7. 3-Phosphoserine:2-oxoglutarate aminotransferase, EC 2.6.1.52
   2-Oxoglutarate + phosphoserine <=> L-Glutamate + 3-Phosphonooxypyruvate  (cytosol)
   Genes: SUB_RS02340

8. 5,10-Methylenetetrahydrofolate:glycine hydroxymethyltransferase, EC 2.1.2.1
   H2O + Glycine + 5-10-Methylenetetrahydrofolate <=> L-Serine + Tetrahydrofolate  (cytosol)
   Genes: SUB_RS04410

9. L-serine ammonia-lyase, EC 4.2.1.13, 4.3.1.17, 4.3.1.19
   L-Serine => NH3 + Pyruvate  (cytosol)
   Genes: SUB_RS09170 and SUB_RS09165

10. L-serine hydro-lyase [adding 1-C-(indol-3-yl)glycerol 3-phosphate; L-tryptophan and glyceraldehyde-3-phosphate-forming], EC 4.2.1.20
   L-Serine + Indoleglycerol phosphate => H2O + L-Tryptophan + Glyceraldehyde3-phosphate  (cytosol)

11. ATP:L-homoserine O-phosphotransferase, EC 2.7.1.39
   ATP + L-Homoserine <=> ADP + H+ + O-Phospho-L-homoserine  (cytosol)
   Genes: SUB_RS04120

12. O-phospho-L-homoserine phosphate-lyase (adding water;L-threonine-forming), EC 4.2.3.1, 4.2.99.2
   H2O + O-Phospho-L-homoserine => Phosphate + L-Threonine  (cytosol)
   Genes: SUB_RS00400

13. L-threonine ammonia-lyase (2-oxobutanoate-forming), EC 4.3.1.19
   L-Threonine => NH3 + 2-Oxobutyrate  (cytosol)

14. O-phospho-L-serine phosphohydrolase, EC 3.1.3.3
   H2O + phosphoserine => Phosphate + L-Serine  (cytosol)
   Genes: SUB_RS03330

15. Succinyl-CoA:glycine C-succinyl-transferase(decarboxylating), EC 2.3.1.37
   Glycine + H+ + Succinyl-CoA => CoA + CO2 + 5-Aminolevulinate  (cytosol)

Genes: SUB_RS09170, SUB_RS09165, SUB_RS01685, SUB_RS08590, SUB_RS04410, SUB_RS04115, SUB_RS04725, SUB_RS04120, SUB_RS03330, SUB_RS00400, SUB_RS02350, SUB_RS02340